Cardiolipin Biosynthesis CL(a-13:0/i-20:0/i-17:0/i-20:0) (SMP0048045, PW048951)

Organism: Homo sapiens
Category: Disease

Summary
Cardiolipin (CL) is an important component of the inner mitochondrial membrane where it constitutes about 20% of the total lipid composition. It is essential for the optimal function of numerous enzymes that are involved in mitochondrial energy metabolism. (Wikipedia) Cardiolipin biosynthesis occurs mainly in the mitochondria, but there also exists an alternative synthesis route for CDP-diacylglycerol that takes place in the endoplasmic reticulum. This second route may supplement this pathway. All membrane-localized enzymes are coloured dark green in the image. First, dihydroxyacetone phosphate (or glycerone phosphate) from glycolysis is used by the cytosolic enzyme glycerol-3-phosphate dehydrogenase [NAD(+)] to synthesize sn-glycerol 3-phosphate. Second, the mitochondrial outer membrane enzyme glycerol-3-phosphate acyltransferase esterifies an acyl-group to the sn-1 position of sn-glycerol 3-phosphate to form 1-acyl-sn-glycerol 3-phosphate (lysophosphatidic acid or LPA). Third, the enzyme 1-acyl-sn-glycerol-3-phosphate acyltransferase converts LPA into phosphatidic acid (PA or 1,2-diacyl-sn-glycerol 3-phosphate) by esterifying an acyl-group to the sn-2 position of the glycerol backbone. PA is then transferred to the inner mitochondrial membrane to continue cardiolipin synthesis. Fourth, magnesium-dependent phosphatidate cytidylyltransferase catalyzes the conversion of PA into CDP-diacylglycerol. Fifth, CDP-diacylglycerol--glycerol-3-phosphate 3-phosphatidyltransferase synthesizes phosphatidylglycerophosphate (PGP). Sixth, phosphatidylglycerophosphatase and protein-tyrosine phosphatase dephosphorylates PGP to form phosphatidylglycerol (PG). Last, cardiolipin synthase catalyzes the synthesis of cardiolipin by transferring a phosphatidyl group from a second CDP-diacylglycerol to PG. It requires a divalent metal cation cofactor. Newly synthesized cardiolipins undergo remodeling, a process carried out by the enzyme tafazzin. A mutated tafazzin gene disrupts this post-synthetic remodeling and causes Barth syndrome (BTHS), an X-linked human disease (PMID: 16973164). BTHS patients seem to lack acyl specificity and consequently, many potential cardiolipin species can exist (PMID: 16226238).

Reactions and transport
1. NADH + Dihydroxyacetone phosphate + Hydrogen Ion => NAD + Glycerol 3-phosphate; enzyme: Glycerol-3-phosphate dehydrogenase [NAD(+)], cytoplasmic (GPD1)
2. Anteisotridecanoyl-CoA + Glycerol 3-phosphate => Coenzyme A + LPA(a-13:0/0:0); enzyme: Glycerol-3-phosphate acyltransferase 1, mitochondrial (GPAM)
3. LPA(a-13:0/0:0) + Isoeicosanoyl-CoA => Coenzyme A + PA(a-13:0/i-20:0); enzyme: 1-acyl-sn-glycerol-3-phosphate acyltransferase epsilon (AGPAT5)
4. Cytidine triphosphate + PA(a-13:0/i-20:0) => CDP-DG(a-13:0/i-20:0) + Pyrophosphate; enzyme: Phosphatidate cytidylyltransferase 2 (CDS2); EC 2.7.7.41
5. CDP-DG(a-13:0/i-20:0) + Glycerol 3-phosphate => Cytidine monophosphate + PGP(a-13:0/i-20:0); enzyme: CDP-diacylglycerol--glycerol-3-phosphate 3-phosphatidyltransferase, mitochondrial (PGS1); EC 2.7.8.5
6. Water + PGP(a-13:0/i-20:0) => PG(a-13:0/i-20:0) + Phosphate; enzyme: Phosphatidylglycerophosphatase and protein-tyrosine phosphatase 1 (PTPMT1)
7. PG(a-13:0/i-20:0) + CDP-DG(i-17:0/i-20:0) => Cytidine monophosphate + CL(a-13:0/i-20:0/i-17:0/i-20:0); enzyme: Cardiolipin synthase (CRLS1)

Linked pathways
Glycolysis via Dihydroxyacetone phosphate

Proteins
Phosphatidate cytidylyltransferase 2 (CDS2, O95674); Cardiolipin synthase (CRLS1, Q9UJA2); CDP-diacylglycerol--glycerol-3-phosphate 3-phosphatidyltransferase, mitochondrial (PGS1, Q32NB8); Glycerol-3-phosphate acyltransferase 1, mitochondrial (GPAM, Q9HCL2); Glycerol-3-phosphate dehydrogenase [NAD(+)], cytoplasmic (GPD1, P21695); Phosphatidylglycerophosphatase and protein-tyrosine phosphatase 1 (PTPMT1, Q8WUK0); 1-acyl-sn-glycerol-3-phosphate acyltransferase epsilon (AGPAT5, Q9NUQ2)

Metabolites
Anteisotridecanoyl-CoA; CDP-DG(a-13:0/i-20:0); CDP-DG(i-17:0/i-20:0); CL(a-13:0/i-20:0/i-17:0/i-20:0); Coenzyme A; Cytidine monophosphate; Cytidine triphosphate; Dihydroxyacetone phosphate; Glycerol 3-phosphate; Hydrogen Ion; Isoeicosanoyl-CoA; LPA(a-13:0/0:0); NAD; NADH; PA(a-13:0/i-20:0); PG(a-13:0/i-20:0); PGP(a-13:0/i-20:0); Phosphate; Pyrophosphate; Water

References
PMID 16678169, PMID 21173190, PMID 22409430, PMID 18238778, PMID 16460752, PMID 24549054, PMID 7772607, PMID 14702039, PMID 17974005